One subsystem of cleanWorkspace (franciscozorrilla/Chalmers-iGEM2018), a genome-scale metabolic model of an organism or community that the file does not name: 4 reactions.

1. HMR_3866
   3-sulfinylpyruvic acid + H2O -> pyruvate + sulfite  (system)

2. Histamine N-Methyltransferase, EC 2.1.1.8
   SAM + THF -> 5-methyl-THF + SAH  (system)

3. HMR_4084, EC 3.1.3.7
   H2O + PAP -> AMP + phosphate  (system)

4. HMR_4187, EC 3.1.3.7
   H2O + PAPS -> adenylyl sulfate + phosphate  (system)

Subsystem: Sulfur metabolism